Transport, extracellular in an organism or community that the file does not name
Subsystem of Automatically generated model for Zebrafish-Muscle-het - Zebrafish-Muscle-het (SimonLammmm/ad-pd-retinoid), a genome-scale metabolic model of an organism or community that the file does not name. It holds 159 reactions.
The model file names no subsystems; reactions are grouped by the subsystem or pathway that their identifiers have in BiGG, VMH, KEGG or MetaCyc, so a group may be only a fragment of its pathway.

- H2O [cytoplasm] + ATP [cytoplasm] + Calcium [cytoplasm] => ADP [cytoplasm] + Phosphate [cytoplasm] + Calcium [extracellular space]. Ca2+-transporting ATPase [plasma membrane] (EC 3.6.3.8), no gene assigned.
- O2 [extracellular space] => O2 [cytoplasm]. Oxygen transport via diffusion, no gene assigned.
- 2 H2O [cytoplasm] + 2 ATP [cytoplasm] + 3 5htrp c [cytoplasm] => 2 ADP [cytoplasm] + 2 Phosphate [cytoplasm] + 2 proton [cytoplasm] + 3 5htrp c [extracellular space]. 5-hydroxy-L-tryptophan secretion via secretory vesicle (ATP driven), no gene assigned.
- 2 H2O [cytoplasm] + 2 ATP [cytoplasm] + 3 Ach c [cytoplasm] => 2 ADP [cytoplasm] + 2 Phosphate [cytoplasm] + 2 proton [cytoplasm] + 3 Ach c [extracellular space]. Acetylcholine secretion via secretory vesicle (ATP driven), no gene assigned.
- Adenosine [extracellular space] <=> Adenosine [cytoplasm]. adenosine facilated transport in cytosol, no gene assigned.
- 2 H2O [cytoplasm] + 2 ATP [cytoplasm] + 3 Adrnl c [cytoplasm] => 2 ADP [cytoplasm] + 2 Phosphate [cytoplasm] + 2 proton [cytoplasm] + 3 Adrnl c [extracellular space]. Adrenaline secretion via secretory vesicle (ATP driven), no gene assigned.
- H2O [cytoplasm] + ATP [cytoplasm] + Ahandrostanglc c [cytoplasm] => ADP [cytoplasm] + Phosphate [cytoplasm] + proton [cytoplasm] + Ahandrostanglc c [extracellular space]. glucuronidated compound transport, no gene assigned.
- H2O [cytoplasm] + ATP [cytoplasm] + Andrstrnglc c [cytoplasm] => ADP [cytoplasm] + Phosphate [cytoplasm] + proton [cytoplasm] + Andrstrnglc c [extracellular space]. glucuronidated compound transport, no gene assigned.
- L-Arginine [extracellular space] + Sodium [extracellular space] => L-Arginine [cytoplasm] + Sodium [cytoplasm]. L-arginine transport in via sodium symport, no gene assigned.
- L-Ascorbate [extracellular space] + Sodium [extracellular space] <=> L-Ascorbate [cytoplasm] + Sodium [cytoplasm]. L-ascorbate transport via proton symport, no gene assigned.
- H2O [cytoplasm] + ATP [cytoplasm] + 3 Beta-Alanine [cytoplasm] => ADP [cytoplasm] + Phosphate [cytoplasm] + proton [cytoplasm] + 3 Beta-Alanine [extracellular space]. B-alanine secretion via secretory vesicle (ATP driven), no gene assigned.
- H+ [extracellular space] + Biotin [extracellular space] <=> proton [cytoplasm] + Biotin [cytoplasm]. Biotin reversible transport via proton symport, no gene assigned.
- proton [cytoplasm] + Biotin [extracellular space] => H+ [extracellular space] + Biotin [cytoplasm]. Biotin uptake (antiport), no gene assigned.
- H2O [cytoplasm] + ATP [cytoplasm] + CAMP [cytoplasm] => ADP [cytoplasm] + Phosphate [cytoplasm] + proton [cytoplasm] + CAMP [extracellular space]. cAMP transport (ATP-dependent), no gene assigned.
- H2O [cytoplasm] + ATP [cytoplasm] + 3',5'-Cyclic GMP [cytoplasm] => ADP [cytoplasm] + Phosphate [cytoplasm] + proton [cytoplasm] + 3',5'-Cyclic GMP [extracellular space]. cGMP transport (ATP-dependent), no gene assigned.
- Choline [extracellular space] <=> Choline [cytoplasm]. Choline uniport, no gene assigned.
- Citrate [extracellular space] + 2 Sodium [extracellular space] <=> Citrate [cytoplasm] + 2 Sodium [cytoplasm]. citrate transport via sodium symport, no gene assigned.
- Cytidine [extracellular space] <=> Cytidine [cytoplasm]. cytidine facilated transport in cytosol, no gene assigned.
- Dhdascb c [extracellular space] <=> Dhdascb c [cytoplasm]. dehydroascorbate transport (uniport), no gene assigned.
- H2O [cytoplasm] + ATP [cytoplasm] + Estriolglc c [cytoplasm] => ADP [cytoplasm] + Phosphate [cytoplasm] + proton [cytoplasm] + Estriolglc c [extracellular space]. glucuronidated compound transport, no gene assigned.
- Fe2+ [extracellular space] => Fe2+ [cytoplasm]. Iron  II  transport, no gene assigned.
- D-Fructose [extracellular space] <=> D-Fructose [cytoplasm]. D-fructose transport in via uniport, no gene assigned.
- D-Fructose [extracellular space] + Sodium [extracellular space] <=> D-Fructose [cytoplasm] + Sodium [cytoplasm]. D-fructose transport via sodium cotransport, no gene assigned.
- D-Galactose [extracellular space] <=> D-Galactose [cytoplasm]. galactose transport (uniport), no gene assigned.
- D-Galactose [extracellular space] + Sodium [extracellular space] <=> D-Galactose [cytoplasm] + Sodium [cytoplasm]. galactose transport via sodium symport, no gene assigned.
- D-Glucosamine [extracellular space] <=> D-Glucosamine [cytoplasm]. glucosamine transport (uniport), no gene assigned.
- D-glucose [extracellular space] + H+ [extracellular space] <=> D-glucose [cytoplasm] + proton [cytoplasm]. D-glucose transport in via proton symport (1:1), no gene assigned.
- D-glucose [extracellular space] + Sodium [extracellular space] <=> D-glucose [cytoplasm] + Sodium [cytoplasm]. glucose transport via sodium symport, no gene assigned.
- Guanosine [extracellular space] <=> Guanosine [cytoplasm]. guanosine facilated transport in cytosol, no gene assigned.
- L-Histidine [extracellular space] + Sodium [extracellular space] => L-histidine [cytoplasm] + Sodium [cytoplasm]. L-histidine transport in via sodium symport, no gene assigned.
- proton [cytoplasm] + L-Histidine [extracellular space] + 2 Sodium [extracellular space] <=> H+ [extracellular space] + L-histidine [cytoplasm] + 2 Sodium [cytoplasm]. Histidine transport (Na, H coupled), no gene assigned.
- L-Isoleucine [extracellular space] + Sodium [extracellular space] => L-Isoleucine [cytoplasm] + Sodium [cytoplasm]. L-isoleucine transport in via sodium symport, no gene assigned.
- L-Isoleucine [extracellular space] <=> L-Isoleucine [cytoplasm]. L-isoleucine transport via diffusion (extracellular to cytosol), no gene assigned.
- H+ [extracellular space] + Myo-Inositol [extracellular space] <=> proton [cytoplasm] + Myo-Inositol [cytoplasm]. inositol transport in via proton symport, no gene assigned.
- Myo-Inositol [extracellular space] + Sodium [extracellular space] <=> Myo-Inositol [cytoplasm] + Sodium [cytoplasm]. inositol transport via sodium symport, no gene assigned.
- Myo-Inositol [extracellular space] + 2 Sodium [extracellular space] <=> Myo-Inositol [cytoplasm] + 2 Sodium [cytoplasm]. inositol transport via sodium symport, no gene assigned.
- Inosine [extracellular space] <=> Inosine [cytoplasm]. Inosine transport (diffusion), no gene assigned.
- H+ [extracellular space] + L-Lactate [extracellular space] <=> proton [cytoplasm] + L-Lactate [cytoplasm]. L-lactate reversible transport via proton symport, no gene assigned.
- Maltose [extracellular space] <=> Maltose [cytoplasm]. maltose transport (uniport), no gene assigned.
- D-Mannose [extracellular space] <=> D-Mannose [cytoplasm]. mannose transport (uniport), no gene assigned.
- D-Mannose [extracellular space] + Sodium [extracellular space] <=> D-Mannose [cytoplasm] + Sodium [cytoplasm]. D-mannose transport via sodium cotransport, no gene assigned.
- L-Methionine [extracellular space] + Sodium [extracellular space] => L-Methionine [cytoplasm] + Sodium [cytoplasm]. L-methionine transport in via sodium symport, no gene assigned.
- L-Methionine [extracellular space] <=> L-Methionine [cytoplasm]. L-methionine transport via diffusion (extracellular to cytosol), no gene assigned.
- Sodium [extracellular space] <=> Sodium [cytoplasm]. sodium transport (uniport), no gene assigned.
- H+ [extracellular space] + Sodium [cytoplasm] <=> proton [cytoplasm] + Sodium [extracellular space]. sodium proton antiporter (H:NA is 1:1), no gene assigned.
- Protoheme [extracellular space] => Protoheme [cytoplasm]. heme transport, no gene assigned.
- L-Phenylalanine [extracellular space] + Sodium [extracellular space] => L-Phenylalanine [cytoplasm] + Sodium [cytoplasm]. L-phenylalanine transport in via sodium symport, no gene assigned.
- L-Phenylalanine [extracellular space] <=> L-Phenylalanine [cytoplasm]. L-phenylalanine transport via diffusion (extracellular to cytosol), no gene assigned.
- Phosphate [extracellular space] + 1.5 Sodium [extracellular space] <=> Phosphate [cytoplasm] + 1.5 Sodium [cytoplasm]. phosphate transport in/out via Na+ symporter, no gene assigned.
- H+ [extracellular space] + L-Proline [extracellular space] <=> proton [cytoplasm] + L-Proline [cytoplasm]. L-proline reversible transport via proton symport, no gene assigned.
- L-Proline [extracellular space] + Sodium [extracellular space] => L-Proline [cytoplasm] + Sodium [cytoplasm]. Na+/Proline-L symporter, no gene assigned.
- Sulfate [extracellular space] + 2 Sodium [extracellular space] <=> Sulfate [cytoplasm] + 2 Sodium [cytoplasm]. sulfate transport via sodium symport, no gene assigned.
- Sulfate [extracellular space] + 3 Sodium [extracellular space] <=> Sulfate [cytoplasm] + 3 Sodium [cytoplasm]. sulfate transport via sodium symport (3:1), no gene assigned.
- Sphs1p c [cytoplasm] <=> Sphs1p c [extracellular space]. sphingosine-1-phosphate transport, no gene assigned.
- Succinate [extracellular space] + 2 Sodium [extracellular space] <=> Succinate [cytoplasm] + 2 Sodium [cytoplasm]. succinate transport via sodium symport, no gene assigned.
- Succinate [extracellular space] + 3 Sodium [extracellular space] <=> Succinate [cytoplasm] + 3 Sodium [cytoplasm]. succinate transport via sodium symport (3:1), no gene assigned.
- Thymidine [extracellular space] => Thymidine [cytoplasm]. thymd transport, no gene assigned.
- L-Tryptophan [extracellular space] <=> L-tryptophan [cytoplasm]. L-tryptophan transport, no gene assigned.
- L-Tryptophan [extracellular space] + Sodium [extracellular space] => L-tryptophan [cytoplasm] + Sodium [cytoplasm]. L-tryptophan transport in via sodium symport, no gene assigned.
- H2O [cytoplasm] + ATP [cytoplasm] + Tststeroneglc c [cytoplasm] => ADP [cytoplasm] + Phosphate [cytoplasm] + proton [cytoplasm] + Tststeroneglc c [extracellular space]. glucuronidated compound transport, no gene assigned.
- L-Tyrosine [extracellular space] <=> L-Tyrosine [cytoplasm]. L-tyrosine transport, no gene assigned.
- L-Tyrosine [extracellular space] + Sodium [extracellular space] => L-Tyrosine [cytoplasm] + Sodium [cytoplasm]. L-tyrosine transport in via sodium symport, no gene assigned.
- Uridine [extracellular space] <=> Uridine [cytoplasm]. uridine facilated transport in cytosol, no gene assigned.
- L-Valine [extracellular space] + Sodium [extracellular space] => L-Valine [cytoplasm] + Sodium [cytoplasm]. L-valine transport in via sodium symport, no gene assigned.
- L-Valine [extracellular space] <=> L-Valine [cytoplasm]. L-valine transport via diffusion (extracellular to cytosol), no gene assigned.
- H2O + cholesterol ester => H+ + Chsterol c + R total in the extracellular space. hydrolysis of cholesterol ester by cholesterol esterase  [plasma membrane] (EC 3.1.1.13), no gene assigned.
- Triacylglycerol [extracellular space] <=> Triacylglycerol [cytoplasm]. triacylglycerol transport, no gene assigned.
- Phosphatidylethanolamine [cytoplasm] <=> Phosphatidylethanolamine [extracellular space]. phosphatidylethanolamine transport, no gene assigned.
- 2 Bicarbonate [extracellular space] + Sodium [extracellular space] <=> 2 Bicarbonate [cytoplasm] + Sodium [cytoplasm]. bicarbonate transport (Na/HCO3 1:2 cotransport), no gene assigned.
- 3 Bicarbonate [extracellular space] + Sodium [extracellular space] <=> 3 Bicarbonate [cytoplasm] + Sodium [cytoplasm]. bicarbonate transport (Na/HCO3 cotransport), no gene assigned.
- Bicarbonate [cytoplasm] + Bildglcur c [extracellular space] <=> Bicarbonate [extracellular space] + Bildglcur c [cytoplasm]. bilirubin beta-diglucuronide transport via bicarbonate countertransport, no gene assigned.
- H2O [cytoplasm] + ATP [cytoplasm] + Bildglcur c [cytoplasm] => ADP [cytoplasm] + Phosphate [cytoplasm] + proton [cytoplasm] + Bildglcur c [extracellular space]. bilirubin beta-diglucuronide transport MDR, no gene assigned.
- Bicarbonate [extracellular space] + Chloride [cytoplasm] <=> Bicarbonate [cytoplasm] + Chloride [extracellular space]. bicarbonate transport (Cl-/HCO3- exchange), no gene assigned.
- 2 Formate [cytoplasm] + Chloride [extracellular space] => 2 Formate [extracellular space] + Chloride [cytoplasm]. chloride transport via formate countertransport, no gene assigned.
- Glycine [extracellular space] + Chloride [extracellular space] + 2 Sodium [extracellular space] <=> Glycine [cytoplasm] + Chloride [cytoplasm] + 2 Sodium [cytoplasm]. glycine reversible transport via sodium and chloride symport (2:1:1), no gene assigned.
- proton [cytoplasm] + Bicarbonate [extracellular space] + Chloride [cytoplasm] + Sodium [extracellular space] <=> H+ [extracellular space] + Bicarbonate [cytoplasm] + Chloride [extracellular space] + Sodium [cytoplasm]. bicarbonate transport (HCl/NaHCO3 exchange), no gene assigned.
- Formate [cytoplasm] + 2 Chloride [extracellular space] => Formate [extracellular space] + 2 Chloride [cytoplasm]. chloride transport via formate countertransport, no gene assigned.
- 2 Sulfate [extracellular space] + Chloride [cytoplasm] => 2 Sulfate [cytoplasm] + Chloride [extracellular space]. sulfate transport via chloride countertransport (2:1), no gene assigned.
- Bicarbonate [cytoplasm] + 2 Chloride [extracellular space] => Bicarbonate [extracellular space] + 2 Chloride [cytoplasm]. chloride transport via bicarbonate countertransport (2:1), no gene assigned.
- Bicarbonate [extracellular space] + Sodium [extracellular space] <=> Bicarbonate [cytoplasm] + Sodium [cytoplasm]. bicarbonate transport (Na/HCO3 cotransport), no gene assigned.
- Bicarbonate [cytoplasm] + Prostge2 c [extracellular space] <=> Bicarbonate [extracellular space] + Prostge2 c [cytoplasm]. prostaglandin transport via bicarbonate countertransport, no gene assigned.
- Prostge2 c [extracellular space] <=> Prostge2 c [cytoplasm]. prostaglandin uniport, no gene assigned.
- H2O [cytoplasm] + ATP [cytoplasm] + Prostge2 c [cytoplasm] => ADP [cytoplasm] + Phosphate [cytoplasm] + proton [cytoplasm] + Prostge2 c [extracellular space]. prostaglandine E2 transport (ATP-dependent), no gene assigned.
- Sulfate [extracellular space] + 2 Bicarbonate [cytoplasm] => Sulfate [cytoplasm] + 2 Bicarbonate [extracellular space]. sulfate transport via bicarbonate countertransport, no gene assigned.
- Glycine [cytoplasm] + D-Alanine [extracellular space] <=> Glycine [extracellular space] + D-Alanine [cytoplasm]. D-alanine/glycine reversible exchange, no gene assigned.
- L-Glutamine [cytoplasm] + D-Alanine [extracellular space] <=> L-Glutamine [extracellular space] + D-Alanine [cytoplasm]. L-alanine/glutamine reversible exchange, no gene assigned.
- L-Alanine [extracellular space] + L-Glutamine [cytoplasm] <=> L-Alanine [cytoplasm] + L-Glutamine [extracellular space]. L-alanine/glutamine reversible exchange, no gene assigned.
- Glycine [cytoplasm] + L-Alanine [extracellular space] <=> Glycine [extracellular space] + L-Alanine [cytoplasm]. L-alanine/glycine reversible exchange, no gene assigned.
- L-Alanine [extracellular space] + H+ [extracellular space] <=> L-Alanine [cytoplasm] + proton [cytoplasm]. L-alanine reversible transport via proton symport, no gene assigned.
- L-Alanine [extracellular space] + proton [cytoplasm] + 2 Sodium [extracellular space] <=> L-Alanine [cytoplasm] + H+ [extracellular space] + 2 Sodium [cytoplasm]. Alanine transport (Na, H coupled), no gene assigned.
- L-Alanine [cytoplasm] + L-Asparagine [extracellular space] + Sodium [extracellular space] => L-Alanine [extracellular space] + L-Asparagine [cytoplasm] + Sodium [cytoplasm]. L-alanine/L-asparagine Na-dependent exchange (Asn-L in), no gene assigned.
- L-Alanine [extracellular space] + L-Asparagine [cytoplasm] + Sodium [extracellular space] => L-Alanine [cytoplasm] + L-Asparagine [extracellular space] + Sodium [cytoplasm]. L-alanine/L-asparagine Na-dependent exchange (Ala-L in), no gene assigned.
- L-Alanine [cytoplasm] + L-Cysteine [extracellular space] + Sodium [extracellular space] => L-Alanine [extracellular space] + L-Cysteine [cytoplasm] + Sodium [cytoplasm]. L-alanine/L-cysteine Na-dependent exchange (Ala-L in), no gene assigned.
- L-Alanine [extracellular space] + L-Cysteine [cytoplasm] + Sodium [extracellular space] => L-Alanine [cytoplasm] + L-Cysteine [extracellular space] + Sodium [cytoplasm]. L-alanine/L-cysteine Na-dependent exchange (Ala-L in), no gene assigned.
- L-Alanine [cytoplasm] + L-Glutamine [extracellular space] + Sodium [extracellular space] => L-Alanine [extracellular space] + L-Glutamine [cytoplasm] + Sodium [cytoplasm]. L-alanine/L-glutamine Na-dependent exchange (Gln-L in), no gene assigned.
- L-Alanine [extracellular space] + L-Glutamine [cytoplasm] + Sodium [extracellular space] => L-Alanine [cytoplasm] + L-Glutamine [extracellular space] + Sodium [cytoplasm]. L-alanine/L-glutamine Na-dependent exchange (Ala-L in), no gene assigned.
- L-Alanine [cytoplasm] + L-Serine [extracellular space] + Sodium [extracellular space] => L-Alanine [extracellular space] + L-Serine [cytoplasm] + Sodium [cytoplasm]. L-alanine/L-serine Na-dependent exchange (Ser-L in), no gene assigned.
- L-Alanine [extracellular space] + L-Serine [cytoplasm] + Sodium [extracellular space] => L-Alanine [cytoplasm] + L-Serine [extracellular space] + Sodium [cytoplasm]. L-alanine/L-serine Na-dependent exchange (Ala-L in), no gene assigned.
- L-Alanine [cytoplasm] + L-Threonine [extracellular space] + Sodium [extracellular space] => L-Alanine [extracellular space] + L-Threonine [cytoplasm] + Sodium [cytoplasm]. L-alanine/L-threonine Na-dependent exchange (Thr-L in), no gene assigned.
- L-Alanine [extracellular space] + L-Threonine [cytoplasm] + Sodium [extracellular space] => L-Alanine [cytoplasm] + L-Threonine [extracellular space] + Sodium [cytoplasm]. L-alanine/L-threonine Na-dependent exchange (Ala-L in), no gene assigned.
- L-Asparagine [cytoplasm] + L-Threonine [extracellular space] + Sodium [extracellular space] => L-Asparagine [extracellular space] + L-Threonine [cytoplasm] + Sodium [cytoplasm]. L-threonine/L-asparagine Na-dependent exchange (Thr-L in), no gene assigned.
- L-Cysteine [cytoplasm] + L-Asparagine [extracellular space] + Sodium [extracellular space] => L-Cysteine [extracellular space] + L-Asparagine [cytoplasm] + Sodium [cytoplasm]. L-cysteine/L-asparagine Na-dependent exchange (Asn-L in), no gene assigned.
- proton [cytoplasm] + L-Asparagine [extracellular space] + 2 Sodium [extracellular space] <=> H+ [extracellular space] + L-Asparagine [cytoplasm] + 2 Sodium [cytoplasm]. Asparagine transport (Na, H coupled), no gene assigned.
- L-Cysteine [extracellular space] + L-Asparagine [cytoplasm] + Sodium [extracellular space] => L-Cysteine [cytoplasm] + L-Asparagine [extracellular space] + Sodium [cytoplasm]. L-cysteine/L-asparagine Na-dependent exchange (Cys-L in), no gene assigned.
- L-Glutamine [cytoplasm] + L-Asparagine [extracellular space] + Sodium [extracellular space] => L-Glutamine [extracellular space] + L-Asparagine [cytoplasm] + Sodium [cytoplasm]. L-glutamine/L-asparagine Na-dependent exchange (Asn-L in), no gene assigned.
- L-Glutamine [extracellular space] + L-Asparagine [cytoplasm] + Sodium [extracellular space] => L-Glutamine [cytoplasm] + L-Asparagine [extracellular space] + Sodium [cytoplasm]. L-glutamine/L-asparagine Na-dependent exchange (Gln-L in), no gene assigned.
- L-Serine [cytoplasm] + L-Asparagine [extracellular space] + Sodium [extracellular space] => L-Serine [extracellular space] + L-Asparagine [cytoplasm] + Sodium [cytoplasm]. L-serine/L-asparagine Na-dependent exchange (Asn-L in), no gene assigned.
- L-Serine [extracellular space] + L-Asparagine [cytoplasm] + Sodium [extracellular space] => L-Serine [cytoplasm] + L-Asparagine [extracellular space] + Sodium [cytoplasm]. L-serine/L-asparagine Na-dependent exchange (Ser-L in), no gene assigned.
- L-Asparagine [extracellular space] + L-Threonine [cytoplasm] + Sodium [extracellular space] => L-Asparagine [cytoplasm] + L-Threonine [extracellular space] + Sodium [cytoplasm]. L-threonine/L-asparagine Na-dependent exchange (Asn-L in), no gene assigned.
- L-Cysteine [cytoplasm] + L-Threonine [extracellular space] + Sodium [extracellular space] => L-Cysteine [extracellular space] + L-Threonine [cytoplasm] + Sodium [cytoplasm]. L-cysteine/L-threonine Na-dependent exchange (Thr-L in), no gene assigned.
- L-Glutamine [cytoplasm] + L-Cysteine [extracellular space] + Sodium [extracellular space] => L-Glutamine [extracellular space] + L-Cysteine [cytoplasm] + Sodium [cytoplasm]. L-cysteine/L-glutamine Na-dependent exchange (Cys-L in), no gene assigned.
- L-Glutamine [cytoplasm] + L-Cysteine [extracellular space] <=> L-Glutamine [extracellular space] + L-Cysteine [cytoplasm]. L-cysteine/L-glutamine reversible exchanger, no gene assigned.
- Glycine [extracellular space] + L-Cysteine [cytoplasm] => Glycine [cytoplasm] + L-Cysteine [extracellular space]. L-cysteine/glycine exchanger, no gene assigned.
- L-Serine [cytoplasm] + L-Cysteine [extracellular space] + Sodium [extracellular space] => L-Serine [extracellular space] + L-Cysteine [cytoplasm] + Sodium [cytoplasm]. L-serine/L-cysteine Na-dependent exchange (Cys-L in), no gene assigned.
- L-Cysteine [extracellular space] <=> L-Cysteine [cytoplasm]. L-cysteine transport via diffusion (extracellular to cytosol), no gene assigned.
- L-Glutamine [extracellular space] + L-Cysteine [cytoplasm] + Sodium [extracellular space] => L-Glutamine [cytoplasm] + L-Cysteine [extracellular space] + Sodium [cytoplasm]. L-cysteine/L-glutamine Na-dependent exchange (Gln-L in), no gene assigned.
- L-Cysteine [extracellular space] + L-Threonine [cytoplasm] + Sodium [extracellular space] => L-Cysteine [cytoplasm] + L-Threonine [extracellular space] + Sodium [cytoplasm]. L-cysteine/L-threonine Na-dependent exchange (Cys-L in), no gene assigned.
- L-Serine [extracellular space] + L-Cysteine [cytoplasm] + Sodium [extracellular space] => L-Serine [cytoplasm] + L-Cysteine [extracellular space] + Sodium [cytoplasm]. L-serine/L-cysteine Na-dependent exchange (Ser-L in), no gene assigned.
- L-Cysteine [extracellular space] + Sodium [extracellular space] => L-Cysteine [cytoplasm] + Sodium [cytoplasm]. L-cysteine reversible transport via sodium symport, no gene assigned.
- L-Serine [cytoplasm] + L-Cystine [extracellular space] => L-Serine [extracellular space] + L-Cystine [cytoplasm]. L-cystine/glycine exchanger (cystine in), no gene assigned.
- L-Glutamine [cytoplasm] + L-Serine [extracellular space] + Sodium [extracellular space] => L-Glutamine [extracellular space] + L-Serine [cytoplasm] + Sodium [cytoplasm]. L-serine/L-glutamine Na-dependent exchange (Ser-L in), no gene assigned.
- L-Glutamine [extracellular space] + L-Serine [cytoplasm] + Sodium [extracellular space] => L-Glutamine [cytoplasm] + L-Serine [extracellular space] + Sodium [cytoplasm]. L-serine/L-glutamine Na-dependent exchange (Gln-L in), no gene assigned.
- L-Glutamine [extracellular space] + proton [cytoplasm] + 2 Sodium [extracellular space] <=> L-Glutamine [cytoplasm] + H+ [extracellular space] + 2 Sodium [cytoplasm]. Glutamine transport (Na, H coupled), no gene assigned.
- L-Glutamine [cytoplasm] + L-Serine [extracellular space] <=> L-Glutamine [extracellular space] + L-Serine [cytoplasm]. L-Serine/Glutamine reversible exchange, no gene assigned.
- L-Glutamine [extracellular space] + L-Threonine [cytoplasm] + Sodium [extracellular space] => L-Glutamine [cytoplasm] + L-Threonine [extracellular space] + Sodium [cytoplasm]. L-threonine/L-glutamine Na-dependent exchange (Gln-L in), no gene assigned.
- L-Glutamine [cytoplasm] + L-Threonine [extracellular space] + Sodium [extracellular space] => L-Glutamine [extracellular space] + L-Threonine [cytoplasm] + Sodium [cytoplasm]. L-threonine/L-glutamine Na-dependent exchange (Thr-L in), no gene assigned.
- L-Glutamine [extracellular space] + Sodium [extracellular space] => L-Glutamine [cytoplasm] + Sodium [cytoplasm]. L-glutamine reversible transport via sodium symport, no gene assigned.
- L-Glutamine [cytoplasm] + L-Threonine [extracellular space] <=> L-Glutamine [extracellular space] + L-Threonine [cytoplasm]. L-threonine/glycine reversible exchange, no gene assigned.
- L-Serine [extracellular space] + L-Threonine [cytoplasm] + Sodium [extracellular space] => L-Serine [cytoplasm] + L-Threonine [extracellular space] + Sodium [cytoplasm]. L-serine/L-threonine Na-dependent exchange (Ser-L in), no gene assigned.
- Glycine [cytoplasm] + L-Serine [extracellular space] <=> Glycine [extracellular space] + L-Serine [cytoplasm]. L-Serine/Glycine reversible exchange, no gene assigned.
- Glycine [extracellular space] + H+ [extracellular space] <=> Glycine [cytoplasm] + proton [cytoplasm]. glycine reversible transport via proton symport, no gene assigned.
- H2O [cytoplasm] + ATP [cytoplasm] + 3 Glycine [cytoplasm] => ADP [cytoplasm] + Phosphate [cytoplasm] + 3 Glycine [extracellular space] + proton [cytoplasm]. Glycine secretion via secretory vesicle (ATP driven), no gene assigned.
- Glycine [extracellular space] + Sodium [extracellular space] => Glycine [cytoplasm] + Sodium [cytoplasm]. glycine transport via sodium symport, no gene assigned.
- Glycine [cytoplasm] + L-Threonine [extracellular space] <=> Glycine [extracellular space] + L-Threonine [cytoplasm]. L-threonine/glycine reversible exchange, no gene assigned.
- L-Serine [cytoplasm] + L-Threonine [extracellular space] + Sodium [extracellular space] => L-Serine [extracellular space] + L-Threonine [cytoplasm] + Sodium [cytoplasm]. L-serine/L-threonine Na-dependent exchange (Thr-L in), no gene assigned.
- L-Lysine [cytoplasm] + L-Serine [extracellular space] + Sodium [extracellular space] => L-Lysine [extracellular space] + L-Serine [cytoplasm] + Sodium [cytoplasm]. Serine/Lysine Na-dependent exchange (Ser in), no gene assigned.
- L-Lysine [extracellular space] + Sodium [extracellular space] => L-Lysine [cytoplasm] + Sodium [cytoplasm]. L-lysine transport in via sodium symport, no gene assigned.
- L-Lysine [cytoplasm] + L-Arginine [extracellular space] => L-Lysine [extracellular space] + L-Arginine [cytoplasm]. Arginine/Lysine exchanger (Arg in), no gene assigned.
- L-Serine [extracellular space] + Sodium [extracellular space] => L-Serine [cytoplasm] + Sodium [cytoplasm]. L-serine via sodium symport, no gene assigned.
- L-Threonine [extracellular space] + Sodium [extracellular space] => L-Threonine [cytoplasm] + Sodium [cytoplasm]. L-threonine via sodium symport, no gene assigned.
- L-Asparagine [extracellular space] + Sodium [extracellular space] => L-Asparagine [cytoplasm] + Sodium [cytoplasm]. L-asparagine transport in via sodium symport, no gene assigned.
- L-Alanine [extracellular space] + Sodium [extracellular space] => L-Alanine [cytoplasm] + Sodium [cytoplasm]. Alanine-Sodium symporter, no gene assigned.
- H+ [extracellular space] + 4-Aminobutanoate [extracellular space] <=> proton [cytoplasm] + 4-Aminobutanoate [cytoplasm]. 4-aminobutyrate reversible transport in via proton symport, no gene assigned.
- 4-Aminobutanoate [extracellular space] + 2 Sodium [extracellular space] <=> 4-Aminobutanoate [cytoplasm] + 2 Sodium [cytoplasm]. 4-aminobutyrate reversible transport in via sodium symport (1:2), no gene assigned.
- H2O [cytoplasm] + ATP [cytoplasm] + 3 4-Aminobutanoate [cytoplasm] => ADP [cytoplasm] + Phosphate [cytoplasm] + proton [cytoplasm] + 3 4-Aminobutanoate [extracellular space]. GABA secretion via secretory vesicle (ATP driven), no gene assigned.
- L-Carnitine [extracellular space] <=> L-Carnitine [cytoplasm]. L-carnitine reversible transport, no gene assigned.
- H+ [extracellular space] + L-Carnitine [cytoplasm] => proton [cytoplasm] + L-Carnitine [extracellular space]. L-carnitine outward transport (H+ antiport), no gene assigned.
- L-Carnitine [extracellular space] + Sodium [extracellular space] => L-Carnitine [cytoplasm] + Sodium [cytoplasm]. L-carnitine inward transport by Na+ symport, no gene assigned.
- 2 H2O [cytoplasm] + 2 ATP [cytoplasm] + 3 Dopamine [cytoplasm] => 2 ADP [cytoplasm] + 2 Phosphate [cytoplasm] + 2 proton [cytoplasm] + 3 Dopamine [extracellular space]. Dopamine secretion via secretory vesicle (ATP driven), no gene assigned.
- 2 Sodium [extracellular space] + Dopamine [extracellular space] <=> 2 Sodium [cytoplasm] + Dopamine [cytoplasm]. Dopamine reversible transport in via sodium symport (1:2), no gene assigned.
- Dopamine [extracellular space] <=> Dopamine [cytoplasm]. Dopamine uniport, no gene assigned.
- 2 H2O [cytoplasm] + 2 ATP [cytoplasm] + 3 Hista c [cytoplasm] => 2 ADP [cytoplasm] + 2 Phosphate [cytoplasm] + 2 proton [cytoplasm] + 3 Hista c [extracellular space]. Histamine secretion via secretory vesicle (ATP driven), no gene assigned.
- Hista c [extracellular space] <=> Hista c [cytoplasm]. Histamine uniport, no gene assigned.
- L-Leucine [extracellular space] + Sodium [extracellular space] => L-Leucine [cytoplasm] + Sodium [cytoplasm]. L-leucine transport in via sodium symport, no gene assigned.
- L-Leucine [extracellular space] <=> L-Leucine [cytoplasm]. L-leucine transport via diffusion (extracellular to cytosol), no gene assigned.
- L-Methionine [extracellular space] + L-Leucine [cytoplasm] => L-Methionine [cytoplasm] + L-Leucine [extracellular space]. Methionine/Leucine exchange (Met in), no gene assigned.
- 2 H2O [cytoplasm] + 2 ATP [cytoplasm] + 3 Nrpphr c [cytoplasm] => 2 ADP [cytoplasm] + 2 Phosphate [cytoplasm] + 2 proton [cytoplasm] + 3 Nrpphr c [extracellular space]. Noradrenaline secretion via secretory vesicle (ATP driven), no gene assigned.
- Nrpphr c [extracellular space] + 2 Sodium [extracellular space] <=> Nrpphr c [cytoplasm] + 2 Sodium [cytoplasm]. Norepinephrine reversible transport in via sodium symport (1:2), no gene assigned.
- Nrpphr c [extracellular space] <=> Nrpphr c [cytoplasm]. Norepinephrine uniport, no gene assigned.